UTP and CTP de novo biosynthesis in an organism or community that the file does not name
Subsystem of bin_038 (David-Lee86/min-com-choc), a genome-scale metabolic model of an organism or community that the file does not name. It holds 3 reactions and 6 genes.

- ATP + UDP => ADP + UTP in the cytosol. nucleoside diphosphate kinase, encoded by (bin_038_contig6_2354343_2356145_+) or (bin_038_contig6_2356150_2356965_+).
- ATP + UTP + L-glutamine + H2O => 2 H+ + ADP + phosphate + CTP + L-glutamate in the cytosol. UTP:ammonia ligase(ADP-forming), encoded by bin_038_contig24_21218_22855_-.
- ATP + UMP => ADP + UDP in the cytosol. cytidylate kinase, encoded by (bin_038_contig6_1919897_1920319_-) or (bin_038_contig6_1920350_1920826_-) or (bin_038_contig2_25440_26120_+).

Genes: bin_038_contig6_2354343_2356145_+, bin_038_contig6_2356150_2356965_+, bin_038_contig24_21218_22855_-, bin_038_contig6_1919897_1920319_-, bin_038_contig6_1920350_1920826_-, bin_038_contig2_25440_26120_+